One subsystem of Path2Models BMID000000142774, a genome-scale metabolic model of Flexibacter litoralis (strain ATCC 23117 / DSM 6794 / NBRC 15988 / NCIMB 1366 / Sio-4): 17 reactions and 22 genes.
The model assigns no subsystems; reactions are grouped by the KEGG pathway of their KEGG reaction, so a group may be only a fragment of its pathway. Arrows are two-way because the pipeline did not curate directions.

1. (3R)-3-Hydroxybutanoyl-CoA hydro-lyase, EC 1.1.1.36, 4.2.1.55
   H2O + crotonoyl-CoA(4-) <-> (R)-3-hydroxybutanoyl-CoA(4-)  (intracellular)
   Genes: Fleli_3516
   KEGG R03027

2. (R)-3-Hydroxybutanoyl-CoA:NADP+ oxidoreductase, EC 1.1.1.36
   H(+) + acetoacetyl-CoA(4-) + NADPH <-> (R)-3-hydroxybutanoyl-CoA(4-) + NADP(+)  (intracellular)
   Genes: Fleli_3186
   KEGG R01977

3. R04254, EC 2.3.1.-
   CoA + poly(3-hydroxybutyrate) <-> (R)-3-hydroxybutanoyl-CoA(4-)  (intracellular)
   Genes: Fleli_1811
   KEGG R04254

4. Succinate-semialdehyde:NADP+ oxidoreductase, EC 1.2.1.16, 1.2.1.79
   2 H(+) + succinate(2-) + NADPH <-> 4-oxobutanoate + H2O + NADP(+)  (intracellular)
   Genes: Fleli_3031
   KEGG R00714

5. (S)-3-Hydroxybutanoyl-CoA:NADP+ oxidoreductase, EC 1.1.1.157, 1.1.1.35
   H(+) + acetoacetyl-CoA(4-) + NADPH <-> (S)-3-hydroxybutanoyl-CoA(4-) + NADP(+)  (intracellular)
   Genes: Fleli_1400 or Fleli_3467
   KEGG R01976

6. (S)-3-Hydroxybutanoyl-CoA:NAD+ oxidoreductase, EC 1.1.1.157, 1.1.1.211, 1.1.1.35
   H(+) + NADH(2-) + acetoacetyl-CoA(4-) <-> (S)-3-hydroxybutanoyl-CoA(4-) + NAD(+)  (intracellular)
   Genes: Fleli_3467 or Fleli_1400
   KEGG R01975

7. (S)-3-Hydroxybutanoyl-CoA hydro-lyase, EC 4.2.1.-, 4.2.1.116, 4.2.1.17, 4.2.1.55
   H2O + crotonoyl-CoA(4-) <-> (S)-3-hydroxybutanoyl-CoA(4-)  (intracellular)
   Genes: Fleli_3516
   KEGG R03026

8. (R)-3-Hydroxybutanoate:NAD+ oxidoreductase, EC 1.1.1.30
   (R)-3-hydroxybutanoate + NAD(+) <-> H(+) + NADH(2-) + acetoacetate  (intracellular)
   Genes: Fleli_3472
   KEGG R01361

9. (S)-3-hydroxy-3-methylglutaryl-CoA acetoacetate-lyase (acetyl-CoA-forming), EC 4.1.3.4
   acetoacetate + acetyl-CoA(4-) <-> (3S)-3-hydroxy-3-methylglutaryl-CoA(5-)  (intracellular)
   Genes: Fleli_0554
   KEGG R01360

10. acetyl-CoA:acetoacetyl-CoA C-acetyltransferase (thioester-hydrolysing, carboxymethyl-forming), EC 2.3.3.10, 4.1.3.5
   H(+) + CoA + (3S)-3-hydroxy-3-methylglutaryl-CoA(5-) <-> acetoacetyl-CoA(4-) + H2O + acetyl-CoA(4-)  (intracellular)
   Genes: Fleli_3438
   KEGG R01978

11. Acetyl-CoA:acetyl-CoA C-acetyltransferase, EC 2.3.1.16, 2.3.1.9
   CoA + acetoacetyl-CoA(4-) <-> 2 acetyl-CoA(4-)  (intracellular)
   Genes: Fleli_1909
   KEGG R00238

12. Acetyl-CoA:formate C-acetyltransferase, EC 1.97.1.4, 2.3.1.54
   CoA + pyruvate <-> acetyl-CoA(4-) + formate  (intracellular)
   Genes: Fleli_0115 or Fleli_0138 or Fleli_1620 or Fleli_1910 or Fleli_3779
   KEGG R00212

13. pyruvate:ferredoxin 2-oxidoreductase (CoA-acetylating), EC 1.2.7.-, 1.2.7.1
   H(+) + CO(2) + reduced ferredoxin + acetyl-CoA(4-) <-> CoA + oxidized ferredoxin + pyruvate  (intracellular)
   Genes: Fleli_0115 or Fleli_0138 or Fleli_1620 or Fleli_1910 or Fleli_3779
   KEGG R01196

14. pyruvate:pyruvate acetaldehydetransferase (decarboxylating), EC 2.2.1.6, 4.1.3.18
   H(+) + 2 pyruvate <-> CO(2) + 2-acetyllactate  (intracellular)
   Genes: Fleli_1421 or Fleli_1422
   KEGG R00006, R00226

15. succinyl-CoA:acetoacetate CoA-transferase, EC 2.8.3.5
   acetoacetate + succinyl-CoA(5-) <-> acetoacetyl-CoA(4-) + succinate(2-)  (intracellular)
   Genes: Fleli_2795 or Fleli_2796
   KEGG R00410

16. Succinate-semialdehyde:NAD+ oxidoreductase, EC 1.2.1.16, 1.2.1.24
   2 H(+) + NADH(2-) + succinate(2-) <-> 4-oxobutanoate + H2O + NAD(+)  (intracellular)
   Genes: Fleli_3031
   KEGG R00713

17. Succinate:ubiquinone oxidoreductase, EC 1.3.5.1
   succinate(2-) + Ubiquinone <-> Ubiquinol + fumarate(2-)  (intracellular)
   Genes: Fleli_2686 or Fleli_2687 or Fleli_2688
   KEGG R02164

Genes: Fleli_3467, Fleli_1400, Fleli_1909, Fleli_3438, Fleli_0554, Fleli_3472, Fleli_2795, Fleli_2796, Fleli_3031, Fleli_1421, Fleli_1422, Fleli_3186, Fleli_3516, Fleli_1811, Fleli_0115, Fleli_0138, Fleli_1620, Fleli_1910, Fleli_3779, Fleli_2686, Fleli_2687, Fleli_2688

Subsystem: Butanoate metabolism